KBase model GCF_001314325.1, a genome-scale metabolic model of Sphingopyxis macrogoltabida: subsystems with one or two reactions
The model file names no subsystems; reactions are grouped by the subsystem or pathway that their identifiers have in BiGG, VMH, KEGG or MetaCyc, so a group may be only a fragment of its pathway.

Cysteine Metabolism
1. Sulfate adenyltransferase (rxn09240_c0)
   H2O + ATP + GTP + Sulfate ⇌ Phosphate + PPi + GDP + H+ + APS  (cytosol)
   Genes: LH19_RS08480 and LH19_RS02780 and LH19_RS02775 and LH19_RS08485
2. O3-acetyl-L-serine:thiosulfate 2-amino-2-carboxyethyltransferase (reducing, L-cysteine-forming) (rxn05733_c0), EC 2.5.1.47, 2.5.1.49
   H2S2O3 + O-Acetyl-L-serine + trdrd → Acetate + H+ + Sulfite + L-Cysteine + trdox  (cytosol)
   Genes: LH19_RS13630 and LH19_RS08505

glycerol-3-phosphate to cytochrome bo oxidase electron transfer
1. sn-glycerol 3-phosphate:ubiquinone-8 oxidoreductase (rxn08556_c0), EC 1.1.5.3, 1.1.99.5
   Glycerol-3-phosphate + Ubiquinone-8 → Glycerone-phosphate + Ubiquinol-8  (cytosol)
   Genes: LH19_RS02465
2. anaerobic glycerol-3-phosphate dehydrogenase (rxn08558_c0), EC 1.1.5.3, 1.1.99.5
   Glycerol-3-phosphate + 2-Demethylmenaquinone 8 → Glycerone-phosphate + 2-Demethylmenaquinol 8  (cytosol)
   Genes: LH19_RS02465

Alternate Carbon Metabolism
1. Lactose galactohydrolase (rxn00816_c0), EC 3.2.1.108, 3.2.1.23
   H2O + LACT ⇌ D-Glucose + Galactose  (cytosol)
   Genes: LH19_RS19835

(aminomethyl)phosphonate degradation
1. diphosphate phosphohydrolase (rxn00001_c0), EC 3.6.1.1
   H2O + PPi → 2 Phosphate + H+  (cytosol)
   Genes: LH19_RS00255

Purine and Pyrimidine Biosynthesis
1. dihydroorotic acid (menaquinone-8) (rxn08336_c0), EC 1.3.3.1
   S-Dihydroorotate + Menaquinone 8 → Orotate + Menaquinol 8  (cytosol)
   Genes: LH19_RS03340

Transport, extracellular
1. calcium transport in/out via proton antiporter (rxn05514_c0), EC 2.A.19.-.-
   Ca2+ [cytosol] + H+ [extracellular space] ⇌ Ca2+ [extracellular space] + H+ [cytosol]
   Genes: LH19_RS00540

Methane metabolism
1. D-Fructose-1,6-bisphosphate 1-phosphohydrolase (rxn00549_c0), EC 3.1.3.11
   H2O + D-fructose-1,6-bisphosphate → Phosphate + D-fructose-6-phosphate  (cytosol)
   Genes: LH19_RS22425
2. D-fructose-1,6-bisphosphate D-glyceraldehyde-3-phosphate-lyase (glycerone-phosphate-forming) (rxn00786_c0), EC 4.1.2.13
   D-fructose-1,6-bisphosphate ⇌ Glycerone-phosphate + Glyceraldehyde3-phosphate  (cytosol)
   Genes: LH19_RS09365

Cyanoamino acid metabolism
1. (5-Glutamyl)-peptide:amino-acid 5-glutamyltransferase (rxn02791_c0), EC 2.3.2.2
   L-Glutamate + L-3-Cyanoalanine ⇌ H2O + gamma-Glutamyl-beta-cyanoalanine  (cytosol)
   Genes: LH19_RS10700 and LH19_RS16610 and LH19_RS10725 and LH19_RS03345 and LH19_RS05465 and LH19_RS18145 and LH19_RS15635

Transport, Outer Membrane Porin
1. NMN permease (rxn10181_c0)
   Nicotinamide ribonucleotide [extracellular space] ⇌ Nicotinamide ribonucleotide [cytosol]
   Genes: LH19_RS18105
2. Potassium uptake (rxn05206_c0), EC 1.A.1.-.-
   K+ [extracellular space] ⇌ K+ [cytosol]
   Genes: LH19_RS01150 and LH19_RS00250

superpathway of phospholipid biosynthesis I (bacteria)
1. acyl-CoA:sn-glycerol-3-phosphate 1-O-acyltransferase (rxn10204_c0), EC 2.3.1.15
   Glycerol-3-phosphate + strcoa → CoA + 1-octadecanoyl-sn-glycerol 3-phosphate  (cytosol)
   Genes: LH19_RS02490 or (LH19_RS15105 and LH19_RS07690)

Carbon fixation in photosynthetic organisms
1. Sedoheptulose 1,7-bisphosphate D-glyceraldehyde-3-phosphate-lyase (rxn01334_c0), EC 4.1.2.-, 4.1.2.13
   Sedoheptulose 1,7-bisphosphate ⇌ Glycerone-phosphate + D-Erythrose4-phosphate  (cytosol)
   Genes: LH19_RS09365
2. D-Fructose 6-phosphate:D-glyceraldehyde-3-phosphate glycolaldehyde transferase (rxn00785_c0), EC 2.2.1.1
   D-fructose-6-phosphate + Glyceraldehyde3-phosphate ⇌ D-Xylulose5-phosphate + D-Erythrose4-phosphate  (cytosol)
   Genes: LH19_RS09385

Peptidoglycan Metabolism
1. Undecaprenyl-diphospho-N-acetylmuramoyl-(N-acetylglucosamine)- (rxn03406_c0), EC 6.3.1.2
   ATP + NH3 + Undecaprenyl-diphospho-N-acetylmuramoyl-(N-acetylglucosamine)-L-alanyl-D-glutamyl-L-lysyl-D-alanyl-D-alanine → ADP + Phosphate + H+ + Undecaprenyl-diphospho-N-acetylmuramoyl-(N-acetylglucosamine)-L-alanyl-D-glutaminyl-L-lysyl-D-alanyl-D-alanine  (cytosol)
   Genes: LH19_RS18355

Aminobenzoate degradation
1. Acylamide aminohydrolase (rxn03869_c0), EC 3.5.1.4
   H2O + Benzamide → NH3 + Benzoate  (cytosol)
   Genes: LH19_RS16310
2. 4-Nitrophenyl phosphate phosphohydrolase (rxn02166_c0), EC 3.1.3.1, 3.1.3.2, 3.1.3.41
   H2O + 4-Nitrophenyl phosphate → Phosphate + PNP  (cytosol)
   Genes: LH19_RS12590 and LH19_RS15390 and LH19_RS15350

1,3-propanediol biosynthesis (engineered)
1. D-glucose transport in via proton symport (rxn05573_c0)
   D-Glucose [extracellular space] + H+ [extracellular space] ⇌ D-Glucose [cytosol] + H+ [cytosol]
   Genes: LH19_RS14525 and LH19_RS15365

Butanoate metabolism
1. (R,R)-Butane-2,3-diol:NAD+ oxidoreductase (rxn02112_c0), EC 1.1.1.4
   NAD + BDOH ⇌ NADH + H+ + ACTN  (cytosol)
   Genes: LH19_RS20825
2. Acetoacetate:CoA ligase (AMP-forming) (rxn00988_c0), EC 6.2.1.16
   ATP + CoA + Acetoacetate → PPi + AMP + H+ + Acetoacetyl-CoA  (cytosol)
   Genes: LH19_RS25505 or (LH19_RS03350 and LH19_RS02815 and LH19_RS18085 and LH19_RS17965 and LH19_RS02130 and LH19_RS15330 and LH19_RS25650 and LH19_RS25920 and LH19_RS13070 and LH19_RS08305 and LH19_RS08095 and LH19_RS13845 and LH19_RS02905 and LH19_RS02865 and LH19_RS19010 and LH19_RS25845 and LH19_RS02900 and LH19_RS04310 and LH19_RS08155 and LH19_RS16705 and LH19_RS25270 and LH19_RS16085 and LH19_RS20815 and LH19_RS26150 and LH19_RS18095 and LH19_RS07980 and LH19_RS03970 and LH19_RS10555 and LH19_RS13475 and LH19_RS26360 and LH19_RS26260 and LH19_RS26080 and LH19_RS17310 and LH19_RS08315)

superoxide radicals degradation
1. Superoxide:superoxide oxidoreductase (rxn00206_c0), EC 1.15.1.1
   2 H+ + 2 O2- → O2 + H2O2  (cytosol)
   Genes: LH19_RS02015 or LH19_RS22380 or (LH19_RS05960 and LH19_RS27345 and LH19_RS27310)

superpathway of chorismate metabolism
1. GTP 7,8-8,9-dihydrolase (rxn00299_c0), EC 3.5.4.16
   H2O + GTP → Formate + H+ + 7,8-Dihydroneopterin 3'-triphosphate  (cytosol)
   Genes: LH19_RS13680
2. 1,4-dihydroxy-2-naphthoate octaprenyltransferase (rxn08333_c0), EC 2.5.1.74
   1-4-Dihydroxy-2-naphthoate + Farnesylfarnesylgeraniol → CO2 + PPi + 2-Demethylmenaquinol 8  (cytosol)

choline-O-sulfate degradation
1. Choline sulfate sulfohydrolase (rxn00756_c0), EC 3.1.6.6
   H2O + Choline sulfate → Sulfate + H+ + Choline  (cytosol)
   Genes: LH19_RS13345

Lysine degradation
1. 6-Amino-2-oxohexanoate cyclation (rxn02916_c0)
   2-Oxo-6-aminocaproate → H2O + H+ + delta1-Piperideine-2-carboxylate  (cytosol)
2. Butanoyl-CoA:(acceptor) 2,3-oxidoreductase (rxn00868_c0), EC 1.3.1.44, 1.3.8.1
   NADH + H+ + Crotonyl-CoA → NAD + Butyryl-CoA  (cytosol)
   Genes: (LH19_RS00470 and LH19_RS26025 and LH19_RS07970 and LH19_RS25440 and LH19_RS02525 and LH19_RS07930 and LH19_RS11810 and LH19_RS18905 and LH19_RS24305 and LH19_RS08010) or (LH19_RS03945 and LH19_RS25960 and LH19_RS26325 and LH19_RS25965 and LH19_RS25645 and LH19_RS25955 and LH19_RS25215 and LH19_RS02405 and LH19_RS25565 and LH19_RS26145 and LH19_RS25905 and LH19_RS26505 and LH19_RS03940 and LH19_RS02935 and LH19_RS15315 and LH19_RS26295 and LH19_RS25910 and LH19_RS08050)

Galactose metabolism
1. UDPglucose 4-epimerase (rxn00214_c0), EC 5.1.3.2
   UDP-glucose ⇌ UDP-galactose  (cytosol)
   Genes: LH19_RS01925 and LH19_RS14510 and LH19_RS15115 and LH19_RS06120

Citric Acid Cycle
1. fumarate reductase (rxn08527_c0), EC 1.3.99.1
   Fumarate + Menaquinol 8 ⇌ Succinate + Menaquinone 8  (cytosol)
   Genes: LH19_RS19360 or (LH19_RS03960 and LH19_RS19370 and LH19_RS19365) or (LH19_RS19360 and LH19_RS01305)
2. fumarate reductase (rxn08528_c0), EC 1.3.99.1
   Fumarate + 2-Demethylmenaquinol 8 ⇌ Succinate + 2-Demethylmenaquinone 8  (cytosol)
   Genes: LH19_RS19360 or (LH19_RS19370 and LH19_RS19365 and LH19_RS03960) or (LH19_RS19360 and LH19_RS01305)

Oxidoreduction of electron transfer metabolites
1. NADH dehydrogenase (ubiquinone-8 & 3.5 protons) (rxn10122_c0), EC 1.6.5.3
   NADH [cytosol] + 4.5 H+ [cytosol] + Ubiquinone-8 [cytosol] ⇌ NAD [cytosol] + 3.5 H+ [extracellular space] + Ubiquinol-8 [cytosol]
   Genes: LH19_RS09245 and LH19_RS09250 and LH19_RS09280 and LH19_RS09265 and LH19_RS09300 and LH19_RS09240 and LH19_RS09235 and LH19_RS09270 and LH19_RS09305 and LH19_RS09275 and LH19_RS09295 and LH19_RS09290 and LH19_RS09255 and LH19_RS09260

rubber biosynthesis
1. Farnesyl diphosphate:Isopentenyl diphosphate farnesyl cistransferase (rxn03843_c0), EC 2.5.1.-
   Isopentenyldiphosphate + Farnesyldiphosphate → PPi + H+ + trans,trans,cis-Geranylgeranyl diphosphate  (cytosol)
   Genes: LH19_RS16255

Alanine and Aspartate Metabolism
1. D-Amino acid dehydrogenase (rxn08291_c0), EC 1.4.99.1
   H2O + FAD + H+ + D-Alanine ⇌ NH3 + Pyruvate + FADH2  (cytosol)
   Genes: LH19_RS12105 and LH19_RS11825 and LH19_RS24460

Lipids
1. acyl-CoA dehydrogenase (hexadecanoyl-CoA) (rxn05732_c0)
   NADH + H+ + (2E)-Hexadecenoyl-CoA → NAD + Palmitoyl-CoA  (cytosol)
   Genes: LH19_RS00470 and LH19_RS24305 and LH19_RS07970 and LH19_RS25440 and LH19_RS07930 and LH19_RS02525 and LH19_RS11810 and LH19_RS18905 and LH19_RS26025 and LH19_RS08010

formaldehyde oxidation II (glutathione-dependent)
1. S-(hydroxymethyl)glutathione:NADP+ oxidoreductase (rxn04938_c0), EC 1.1.1.284
   NADP + S-(Hydroxymethyl)glutathione ⇌ NADPH + H+ + S-Formylglutathione  (cytosol)
   Genes: LH19_RS04145

Fructose and mannose metabolism
1. D-Mannose 6-phosphate 1,6-phosphomutase (rxn01329_c0), EC 5.4.2.8
   D-mannose-6-phosphate ⇌ D-Mannose1-phosphate  (cytosol)
   Genes: LH19_RS24055 and LH19_RS11455
2. GDP:D-mannose-1-phosphate guanylyltransferase (rxn00640_c0), EC 2.7.7.22
   GDP + D-Mannose1-phosphate ⇌ Phosphate + GDP-mannose  (cytosol)
   Genes: LH19_RS09960 and LH19_RS11185

ATP biosynthesis
1. F(1)-ATPase (rxn10042_c0), EC 3.6.3.14, 7.1.2.2
   ADP [cytosol] + Phosphate [cytosol] + 4 H+ [extracellular space] ⇌ H2O [cytosol] + ATP [cytosol] + 3 H+ [cytosol]
   Genes: LH19_RS18775 and LH19_RS18785 and LH19_RS18765 and LH19_RS08695 and LH19_RS18770 and LH19_RS18780

adenosylcobalamin biosynthesis II (aerobic)
1. S-adenosyl-L-methionine:uroporphyrinogen-III C-methyltransferase (rxn05005_c0), EC 2.1.1.107
   S-Adenosyl-L-methionine + UroporphyrinogenIII ⇌ S-Adenosyl-homocysteine + H+ + Precorrin 1  (cytosol)
   Genes: LH19_RS06605 and LH19_RS10515 and LH19_RS02575
2. S-adenosyl-L-methionine:precorrin-1 C-methyltransferase (rxn05006_c0), EC 2.1.1.107
   S-Adenosyl-L-methionine + Precorrin 1 ⇌ S-Adenosyl-homocysteine + Precorrin 2  (cytosol)
   Genes: LH19_RS06605 and LH19_RS10515 and LH19_RS02575

D-Alanine metabolism
1. alanine racemase (rxn00283_c0), EC 5.1.1.1
   L-Alanine ⇌ D-Alanine  (cytosol)
   Genes: LH19_RS07840 and LH19_RS06295
2. D-AlanineD-Alanine ligase (ADP-forming) (rxn00851_c0), EC 6.3.2.4
   ATP + 2 D-Alanine → ADP + Phosphate + H+ + Ala-Ala  (cytosol)

superpathway of methylglyoxal degradation
1. D-lactate dehydrogenase (rxn08783_c0), EC 1.1.-.-, 1.1.2.4, 1.1.5.-
   D-Lactate + Ubiquinone-8 → Pyruvate + Ubiquinol-8  (cytosol)
   Genes: LH19_RS13085

aerobic respiration I (cytochrome c)
1. dihydronicotinamide adenine dinucleotide-coenzyme Q reductase (rxn08975_c0), EC 1.6.5.2, 1.6.5.3, 1.6.5.9
   NADH + H+ + Ubiquinone-8 → NAD + Ubiquinol-8  (cytosol)
   Genes: LH19_RS07670 and LH19_RS20240 and LH19_RS24390
2. fumarate reductase complex (i.e. FRD, involved in anaerobic respiration, repressed in aerobic respiration) (rxn09272_c0), EC 1.3.5.1, 1.3.99.1
   Succinate + Ubiquinone-8 ⇌ Fumarate + Ubiquinol-8  (cytosol)
   Genes: LH19_RS19360 or (LH19_RS03960 and LH19_RS19370 and LH19_RS19365) or (LH19_RS19360 and LH19_RS01305)

acetoin degradation
1. acetyl-CoA:acetoin O-acetyltransferase (rxn09953_c0), EC 2.3.1.190
   NAD + CoA + ACTN ⇌ NADH + Acetyl-CoA + H+ + Acetaldehyde  (cytosol)
   Genes: LH19_RS03995 and LH19_RS03990

pyruvate fermentation to hexanol (engineered)
1. trans-2-hexenoyl-CoA  reductase (NAD+) (rxn10010_c0), EC 1.3.1.44
   NADH + H+ + (2E)-Hexenoyl-CoA → NAD + Hexanoyl-CoA  (cytosol)
   Genes: LH19_RS00470 and LH19_RS26025 and LH19_RS07970 and LH19_RS25440 and LH19_RS07930 and LH19_RS02525 and LH19_RS11810 and LH19_RS18905 and LH19_RS24305 and LH19_RS08010

long-chain fatty acid activation
1. acyl-coenzyme A ligase (rxn09449_c0), EC 6.2.1.3
   ATP + CoA + ocdca → PPi + AMP + H+ + strcoa  (cytosol)
   Genes: LH19_RS03350 and LH19_RS02815 and LH19_RS18085 and LH19_RS17965 and LH19_RS02130 and LH19_RS25650 and LH19_RS15330 and LH19_RS25920 and LH19_RS13070 and LH19_RS08305 and LH19_RS08095 and LH19_RS13845 and LH19_RS02905 and LH19_RS02865 and LH19_RS19010 and LH19_RS25845 and LH19_RS02900 and LH19_RS04310 and LH19_RS08155 and LH19_RS16705 and LH19_RS25270 and LH19_RS20815 and LH19_RS16085 and LH19_RS26150 and LH19_RS18095 and LH19_RS07980 and LH19_RS03970 and LH19_RS10555 and LH19_RS13475 and LH19_RS26360 and LH19_RS26260 and LH19_RS26080 and LH19_RS17310 and LH19_RS08315
2. acyl-coenzyme A ligase (rxn05736_c0), EC 6.2.1.3
   ATP + CoA + Myristic acid → PPi + AMP + H+ + Myristoyl-CoA  (cytosol)
   Genes: LH19_RS03350 and LH19_RS02815 and LH19_RS18085 and LH19_RS17965 and LH19_RS02130 and LH19_RS15330 and LH19_RS25650 and LH19_RS25920 and LH19_RS13070 and LH19_RS08305 and LH19_RS08095 and LH19_RS13845 and LH19_RS02905 and LH19_RS02865 and LH19_RS19010 and LH19_RS25845 and LH19_RS08315 and LH19_RS02900 and LH19_RS04310 and LH19_RS16705 and LH19_RS25270 and LH19_RS16085 and LH19_RS20815 and LH19_RS26150 and LH19_RS18095 and LH19_RS07980 and LH19_RS03970 and LH19_RS10555 and LH19_RS13475 and LH19_RS26360 and LH19_RS26260 and LH19_RS26080 and LH19_RS17310 and LH19_RS08155

Taurine and hypotaurine metabolism
1. Taurine, 2-oxoglutarate:O2 oxidoreductase (sulfite-forming) (rxn03630_c0), EC 1.14.11.17
   O2 + 2-Oxoglutarate + Taurine → CO2 + Succinate + Sulfite + Aminoacetaldehyde  (cytosol)
   Genes: LH19_RS12005 and LH19_RS24250 and LH19_RS25320

Methionine and cysteine metabolism
1. O-Succinyl-L-homoserine succinate-lyase (adding cysteine) (rxn01816_c0), EC 2.5.1.48
   Succinate + H+ + Cystathionine ⇌ L-Cysteine + O-Succinyl-L-homoserine  (cytosol)
   Genes: LH19_RS16735

L-valine degradation I
1. isobutyryl-CoA dehydrogenase (rxn01924_c0), EC 1.3.8.-
   FADH2 + Methacrylyl-CoA → FAD + H+ + Isobutyryl-CoA  (cytosol)
   Genes: LH19_RS22685

Valine, leucine, and isoleucine metabolism
1. 3-Hydroxy-2-methylpropanoate:NAD+ oxidoreductase (rxn01480_c0), EC 1.1.1.31
   NAD + 3-Hydroxyisobutyrate ⇌ NADH + H+ + 3-Oxo-2-methylpropanoate  (cytosol)
   Genes: LH19_RS22665 or (LH19_RS22655 and LH19_RS26255 and LH19_RS08170 and LH19_RS15320 and LH19_RS25235 and LH19_RS22500)
2. 3-isopropylmalate dehydrogenase (rxn13022_c0)
   NAD + 2-Isopropylmalate → NADH + CO2 + 4MOP  (cytosol)

Central Metabolism
1. 2-oxoglutarate synthase (rev) (rxn05939_c0), EC 1.2.7.3
   CO2 + H+ + Succinyl-CoA + Reducedferredoxin ⇌ CoA + 2-Oxoglutarate + Oxidizedferredoxin  (cytosol)
   Genes: LH19_RS08360 or LH19_RS08365

Carbon fixation pathways in prokaryotes
1. Succinate:(acceptor) oxidoreductase (rxn00288_c0), EC 1.3.99.1
   Fumarate + FADH2 → FAD + Succinate + H+  (cytosol)
   Genes: LH19_RS19370 or LH19_RS19365 or (LH19_RS19360 and LH19_RS01305) or LH19_RS03960

superpathway of cytosolic glycolysis (plants), pyruvate dehydrogenase and TCA cycle
1. 2-Oxoglutarate dehydrogenase complex (rxn08094_c0), EC 1.2.1.M9, 1.2.4.2, 1.8.1.4
   NAD + CoA + 2-Oxoglutarate ⇌ NADH + CO2 + Succinyl-CoA  (cytosol)
   Genes: LH19_RS01345 or LH19_RS01360 or LH19_RS01350

Styrene degradation
1. AMID5 (rxn03839_c0), EC 3.5.1.4
   H2O + Acrylamide → NH3 + Acrylate  (cytosol)
   Genes: LH19_RS16310

Inositol Metabolism
1. rxn03931 (rxn03931_c0), EC 3.7.1.-
   H2O + DKDI → H+ + DKH  (cytosol)
   Genes: LH19_RS12245

Nucleotide Metabolism
1. adenylate kinase (Inorganic triphosphate) (rxn10052_c0)
   AMP + Triphosphate ⇌ ADP + PPi  (cytosol)
   Genes: LH19_RS23635

superpathway of histidine, purine, and pyrimidine biosynthesis
1. (S)-dihydroorotate:quinone oxidoreductase (rxn08335_c0), EC 1.3.3.1, 1.3.5.2
   S-Dihydroorotate + Ubiquinone-8 → Orotate + Ubiquinol-8  (cytosol)
   Genes: LH19_RS03340

Respiration
1. Ferredoxin:NADP+ oxidoreductase (rxn05937_c0), EC 1.18.1.2
   NADP + H+ + Reducedferredoxin ⇌ NADPH + Oxidizedferredoxin  (cytosol)
   Genes: LH19_RS24290

superpathway of purine nucleotides de novo biosynthesis II
1. glycinamide ribonucleotide transformylase (rxn04783_c0), EC 2.1.2.-
   ATP + Formate + GAR → ADP + Phosphate + H+ + N-Formyl-GAR  (cytosol)
   Genes: LH19_RS02745

pentose phosphate pathway (oxidative branch) I
1. D-glucose-6-phosphate:NADP+ 1-oxidoreductase (rxn00604_c0), EC 1.1.1.363, 1.1.1.49
   NADP + D-glucose-6-phosphate ⇌ NADPH + H+ + 6-phospho-D-glucono-1-5-lactone  (cytosol)
   Genes: LH19_RS02470

Fatty acid activation
1. fatty-acid--CoA ligase (octadecenoate) (rxn09448_c0)
   ATP + CoA + octadecenoate → PPi + AMP + Octadecenoyl-CoA  (cytosol)
   Genes: LH19_RS03350 and LH19_RS02815 and LH19_RS18085 and LH19_RS17965 and LH19_RS02130 and LH19_RS15330 and LH19_RS25650 and LH19_RS25920 and LH19_RS13070 and LH19_RS08305 and LH19_RS08095 and LH19_RS13845 and LH19_RS02905 and LH19_RS02865 and LH19_RS19010 and LH19_RS25845 and LH19_RS02900 and LH19_RS04310 and LH19_RS08155 and LH19_RS16705 and LH19_RS25270 and LH19_RS16085 and LH19_RS20815 and LH19_RS26150 and LH19_RS18095 and LH19_RS07980 and LH19_RS03970 and LH19_RS10555 and LH19_RS13475 and LH19_RS26360 and LH19_RS26260 and LH19_RS26080 and LH19_RS17310 and LH19_RS08315

Lipid A-core biosynthesis (E. coli K-12)
1. heptosyltransferase I (LPS core synthesis) (rxn08710_c0), EC 2.4.-.-
   3 H+ + kdo2-lipid a + ADP-L-glycero-D-manno-heptose → ADP + heptosyl-kdo2-lipidA  (cytosol)
2. heptosyltransferase II (LPS core synthesis) (rxn08711_c0), EC 2.-.-.-
   ADP-L-glycero-D-manno-heptose + heptosyl-kdo2-lipidA → ADP + heptosyl-heptosyl-kdo2-lipidA  (cytosol)

superpathway of (Kdo)2-lipid A biosynthesis
1. D-arabinose-5-phosphate aldose-ketose-isomerase (rxn01117_c0), EC 5.3.1.13
   D-Ribulose5-phosphate → D-Arabinose5-phosphate  (cytosol)

Fatty acid synthesis
1. Fatty acid biosynthesis (n-C18:0) (rxn10954_c0)
   16 NADPH + 15 H+ + Acetoacetyl-ACP + 7 Malonyl-acyl-carrierprotein- → 8 H2O + 16 NADP + 7 CO2 + 7 ACP + Octadecanoyl-ACP  (cytosol)

L-lysine biosynthesis I
1. L-Aspartate-4-semialdehyde hydro-lyase (adding pyruvate and cyclizing) (rxn01644_c0), EC 4.2.1.52
   Pyruvate + L-Aspartate4-semialdehyde → 2 H2O + H+ + Dihydrodipicolinate  (cytosol)

Teichoic acid biosynthesis
1. trans-hexaprenyltranstransferase (rxn03891_c0), EC 2.5.1.-, 2.5.1.30
   Isopentenyldiphosphate + all-trans-Hexaprenyl diphosphate → PPi + H+ + all-trans-Heptaprenyl diphosphate  (cytosol)